# Fatty acid biosynthesis - Coxiella burnetii CbuG_Q212
KEGG pathway cbg00061
Organism: Coxiella burnetii CbuG_Q212 (Prokaryotes > Bacteria > other Gammaproteobacteria > Coxiella)
Projected from a reference pathway through KEGG orthologs, so not all of it need apply to this organism.
Class: Metabolism > Lipid metabolism

Fatty acid biosynthesis, elongation (module M00083, complete in this genome)
(1) Acetyl-[acyl-carrier protein] + Malonyl-[acyl-carrier protein] => Acetoacetyl-[acp]. Acetyl-[acyl-carrier protein] + Malonyl-[acyl-carrier protein] <=> Acetoacetyl-[acp] + CO2 + Acyl-carrier protein (R04355, EC 2.3.1.179). Catalysed by 3-oxoacyl-[acyl-carrier-protein] synthase II: CbuG_0303, fabF (CbuG_1516).
(2) Acetoacetyl-[acp] <=> (3R)-3-Hydroxybutanoyl-[acyl-carrier protein]. (3R)-3-Hydroxybutanoyl-[acyl-carrier protein] + NADP+ <=> Acetoacetyl-[acp] + NADPH + H+ (R04533, EC 1.1.1.100). Catalysed by 3-oxoacyl-[acyl-carrier protein] reductase: CbuG_1300, fabG (CbuG_1518).
(3) (3R)-3-Hydroxybutanoyl-[acyl-carrier protein] <=> But-2-enoyl-[acyl-carrier protein]. (3R)-3-Hydroxybutanoyl-[acyl-carrier protein] <=> But-2-enoyl-[acyl-carrier protein] + H2O (R04428, EC 4.2.1.59). Catalysed by 3-hydroxyacyl-[acyl-carrier protein] dehydratase / trans-2-decenoyl-[acyl-carrier protein] isomerase: fabA (CbuG_0305); 3-hydroxyacyl-[acyl-carrier-protein] dehydratase: CbuG_0304, fabZ (CbuG_1389).
(4) But-2-enoyl-[acyl-carrier protein] <=> Butyryl-[acp]. Butyryl-[acp] + NAD+ <=> But-2-enoyl-[acyl-carrier protein] + NADH + H+ (R04429, EC 1.3.1.9). Catalysed by enoyl-[acyl-carrier protein] reductase / trans-2-enoyl-CoA reductase (NAD+): CbuG_1738.
(5) Butyryl-[acp] + Malonyl-[acyl-carrier protein] => 3-Oxohexanoyl-[acp]. Butyryl-[acp] + Malonyl-[acyl-carrier protein] <=> 3-Oxohexanoyl-[acp] + CO2 + Acyl-carrier protein (R04952, EC 2.3.1.179). Catalysed by 3-oxoacyl-[acyl-carrier-protein] synthase II: CbuG_0303, fabF.
(6) 3-Oxohexanoyl-[acp] <=> (3R)-3-Hydroxyhexanoyl-[acyl-carrier protein]. (3R)-3-Hydroxyhexanoyl-[acyl-carrier protein] + NADP+ <=> 3-Oxohexanoyl-[acp] + NADPH + H+ (R04953, EC 1.1.1.100). Catalysed by 3-oxoacyl-[acyl-carrier protein] reductase: CbuG_1300, fabG.
(7) (3R)-3-Hydroxyhexanoyl-[acyl-carrier protein] <=> trans-Hex-2-enoyl-[acp]. (3R)-3-Hydroxyhexanoyl-[acyl-carrier protein] <=> trans-Hex-2-enoyl-[acp] + H2O (R04954, EC 4.2.1.59). Catalysed by 3-hydroxyacyl-[acyl-carrier protein] dehydratase / trans-2-decenoyl-[acyl-carrier protein] isomerase: fabA; 3-hydroxyacyl-[acyl-carrier-protein] dehydratase: CbuG_0304, fabZ.
(8) trans-Hex-2-enoyl-[acp] <=> Hexanoyl-[acp]. Hexanoyl-[acp] + NAD+ <=> trans-Hex-2-enoyl-[acp] + NADH + H+ (R04955, EC 1.3.1.9). Catalysed by enoyl-[acyl-carrier protein] reductase / trans-2-enoyl-CoA reductase (NAD+): CbuG_1738.
(9) Hexanoyl-[acp] + Malonyl-[acyl-carrier protein] => 3-Oxooctanoyl-[acp]. Hexanoyl-[acp] + Malonyl-[acyl-carrier protein] <=> 3-Oxooctanoyl-[acp] + CO2 + Acyl-carrier protein (R04957, EC 2.3.1.179). Catalysed by 3-oxoacyl-[acyl-carrier-protein] synthase II: CbuG_0303, fabF.
(10) 3-Oxooctanoyl-[acp] <=> (3R)-3-Hydroxyoctanoyl-[acyl-carrier protein]. (3R)-3-Hydroxyoctanoyl-[acyl-carrier protein] + NADP+ <=> 3-Oxooctanoyl-[acp] + NADPH + H+ (R04536, EC 1.1.1.100). Catalysed by 3-oxoacyl-[acyl-carrier protein] reductase: CbuG_1300, fabG.
(11) (3R)-3-Hydroxyoctanoyl-[acyl-carrier protein] <=> trans-Oct-2-enoyl-[acp]. (3R)-3-Hydroxyoctanoyl-[acyl-carrier protein] <=> trans-Oct-2-enoyl-[acp] + H2O (R04537, EC 4.2.1.59). Catalysed by 3-hydroxyacyl-[acyl-carrier protein] dehydratase / trans-2-decenoyl-[acyl-carrier protein] isomerase: fabA; 3-hydroxyacyl-[acyl-carrier-protein] dehydratase: CbuG_0304, fabZ.
(12) trans-Oct-2-enoyl-[acp] <=> Octanoyl-[acp]. Octanoyl-[acp] + NAD+ <=> trans-Oct-2-enoyl-[acp] + NADH + H+ (R04958, EC 1.3.1.9). Catalysed by enoyl-[acyl-carrier protein] reductase / trans-2-enoyl-CoA reductase (NAD+): CbuG_1738.
(13) Octanoyl-[acp] + Malonyl-[acyl-carrier protein] => 3-Oxodecanoyl-[acp]. Octanoyl-[acp] + Malonyl-[acyl-carrier protein] <=> 3-Oxodecanoyl-[acp] + CO2 + Acyl-carrier protein (R04960, EC 2.3.1.179). Catalysed by 3-oxoacyl-[acyl-carrier-protein] synthase II: CbuG_0303, fabF.
(14) 3-Oxodecanoyl-[acp] <=> (3R)-3-Hydroxydecanoyl-[acyl-carrier protein]. (3R)-3-Hydroxydecanoyl-[acyl-carrier protein] + NADP+ <=> 3-Oxodecanoyl-[acp] + NADPH (R04534, EC 1.1.1.100). Catalysed by 3-oxoacyl-[acyl-carrier protein] reductase: CbuG_1300, fabG.
(15) (3R)-3-Hydroxydecanoyl-[acyl-carrier protein] <=> trans-Dec-2-enoyl-[acp]. (3R)-3-Hydroxydecanoyl-[acyl-carrier protein] <=> trans-Dec-2-enoyl-[acp] + H2O (R04535, EC 4.2.1.59). Catalysed by 3-hydroxyacyl-[acyl-carrier protein] dehydratase / trans-2-decenoyl-[acyl-carrier protein] isomerase: fabA; 3-hydroxyacyl-[acyl-carrier-protein] dehydratase: CbuG_0304, fabZ.
(16) trans-Dec-2-enoyl-[acp] <=> Decanoyl-[acp]. Decanoyl-[acp] + NAD+ <=> trans-Dec-2-enoyl-[acp] + NADH + H+ (R04961, EC 1.3.1.9). Catalysed by enoyl-[acyl-carrier protein] reductase / trans-2-enoyl-CoA reductase (NAD+): CbuG_1738.
(17) Decanoyl-[acp] + Malonyl-[acyl-carrier protein] => 3-Oxododecanoyl-[acp]. Decanoyl-[acp] + Malonyl-[acyl-carrier protein] <=> 3-Oxododecanoyl-[acp] + CO2 + Acyl-carrier protein (R04963, EC 2.3.1.179). Catalysed by 3-oxoacyl-[acyl-carrier-protein] synthase II: CbuG_0303, fabF.
(18) 3-Oxododecanoyl-[acp] <=> (3R)-3-Hydroxydodecanoyl-[acyl-carrier protein]. (3R)-3-Hydroxydodecanoyl-[acyl-carrier protein] + NADP+ <=> 3-Oxododecanoyl-[acp] + NADPH + H+ (R04964, EC 1.1.1.100). Catalysed by 3-oxoacyl-[acyl-carrier protein] reductase: CbuG_1300, fabG.
(19) (3R)-3-Hydroxydodecanoyl-[acyl-carrier protein] <=> trans-Dodec-2-enoyl-[acp]. (3R)-3-Hydroxydodecanoyl-[acyl-carrier protein] <=> trans-Dodec-2-enoyl-[acp] + H2O (R04965, EC 4.2.1.59). Catalysed by 3-hydroxyacyl-[acyl-carrier protein] dehydratase / trans-2-decenoyl-[acyl-carrier protein] isomerase: fabA; 3-hydroxyacyl-[acyl-carrier-protein] dehydratase: CbuG_0304, fabZ.
(20) trans-Dodec-2-enoyl-[acp] <=> Dodecanoyl-[acyl-carrier protein]. Dodecanoyl-[acyl-carrier protein] + NAD+ <=> trans-Dodec-2-enoyl-[acp] + NADH + H+ (R04724, EC 1.3.1.9). Catalysed by enoyl-[acyl-carrier protein] reductase / trans-2-enoyl-CoA reductase (NAD+): CbuG_1738.
(21) Dodecanoyl-[acyl-carrier protein] + Malonyl-[acyl-carrier protein] => 3-Oxotetradecanoyl-[acp]. Dodecanoyl-[acyl-carrier protein] + Malonyl-[acyl-carrier protein] <=> 3-Oxotetradecanoyl-[acp] + CO2 + Acyl-carrier protein (R04726, EC 2.3.1.179). Catalysed by 3-oxoacyl-[acyl-carrier-protein] synthase II: CbuG_0303, fabF.
(22) 3-Oxotetradecanoyl-[acp] <=> (3R)-3-Hydroxytetradecanoyl-[acyl-carrier protein]. (3R)-3-Hydroxytetradecanoyl-[acyl-carrier protein] + NADP+ <=> 3-Oxotetradecanoyl-[acp] + NADPH + H+ (R04566, EC 1.1.1.100). Catalysed by 3-oxoacyl-[acyl-carrier protein] reductase: CbuG_1300, fabG.
(23) (3R)-3-Hydroxytetradecanoyl-[acyl-carrier protein] <=> trans-Tetradec-2-enoyl-[acp]. (3R)-3-Hydroxytetradecanoyl-[acyl-carrier protein] <=> trans-Tetradec-2-enoyl-[acp] + H2O (R04568, EC 4.2.1.59). Catalysed by 3-hydroxyacyl-[acyl-carrier protein] dehydratase / trans-2-decenoyl-[acyl-carrier protein] isomerase: fabA; 3-hydroxyacyl-[acyl-carrier-protein] dehydratase: CbuG_0304, fabZ.
(24) trans-Tetradec-2-enoyl-[acp] <=> Tetradecanoyl-[acp]. Tetradecanoyl-[acp] + NAD+ <=> trans-Tetradec-2-enoyl-[acp] + NADH + H+ (R04966, EC 1.3.1.9). Catalysed by enoyl-[acyl-carrier protein] reductase / trans-2-enoyl-CoA reductase (NAD+): CbuG_1738.
(25) Tetradecanoyl-[acp] + Malonyl-[acyl-carrier protein] => 3-Oxohexadecanoyl-[acp]. Tetradecanoyl-[acp] + Malonyl-[acyl-carrier protein] <=> 3-Oxohexadecanoyl-[acp] + CO2 + Acyl-carrier protein (R04968, EC 2.3.1.179). Catalysed by 3-oxoacyl-[acyl-carrier-protein] synthase II: CbuG_0303, fabF.
(26) 3-Oxohexadecanoyl-[acp] <=> (3R)-3-Hydroxypalmitoyl-[acyl-carrier protein]. (3R)-3-Hydroxypalmitoyl-[acyl-carrier protein] + NADP+ <=> 3-Oxohexadecanoyl-[acp] + NADPH + H+ (R04543, EC 1.1.1.100). Catalysed by 3-oxoacyl-[acyl-carrier protein] reductase: CbuG_1300, fabG.
(27) (3R)-3-Hydroxypalmitoyl-[acyl-carrier protein] <=> trans-Hexadec-2-enoyl-[acp]. (3R)-3-Hydroxypalmitoyl-[acyl-carrier protein] <=> trans-Hexadec-2-enoyl-[acp] + H2O (R04544, EC 4.2.1.59). Catalysed by 3-hydroxyacyl-[acyl-carrier protein] dehydratase / trans-2-decenoyl-[acyl-carrier protein] isomerase: fabA; 3-hydroxyacyl-[acyl-carrier-protein] dehydratase: CbuG_0304, fabZ.
(28) trans-Hexadec-2-enoyl-[acp] <=> Hexadecanoyl-[acp]. Hexadecanoyl-[acp] + NAD+ <=> trans-Hexadec-2-enoyl-[acp] + NADH + H+ (R04969, EC 1.3.1.9). Catalysed by enoyl-[acyl-carrier protein] reductase / trans-2-enoyl-CoA reductase (NAD+): CbuG_1738.

Fatty acid biosynthesis, initiation (module M00082, complete in this genome)
(1) Acetyl-CoA <=> Malonyl-CoA. ATP + Acetyl-CoA + HCO3- <=> ADP + Orthophosphate + Malonyl-CoA (R00742, EC 6.4.1.2). Catalysed by acetyl-CoA carboxylase, biotin carboxylase subunit: accC (CbuG_0107); acetyl-CoA carboxylase carboxyl transferase subunit alpha: accA (CbuG_0499); acetyl-CoA carboxylase carboxyl transferase subunit beta: accD (CbuG_1109); acetyl-CoA carboxylase biotin carboxyl carrier protein: accB (CbuG_0106).
(2) Malonyl-CoA => Malonyl-[acyl-carrier protein]. Malonyl-CoA + Acyl-carrier protein <=> CoA + Malonyl-[acyl-carrier protein] (R01626, EC 2.3.1.39). Catalysed by [acyl-carrier-protein] S-malonyltransferase: fabD (CbuG_1519).
(3) From the substrate of step 1: Acetyl-CoA => Acetyl-[acyl-carrier protein]. Reaction R01624. No gene is listed for this step.
(4) Acetyl-[acyl-carrier protein] + Malonyl-[acyl-carrier protein] => Acetoacetyl-[acp]. Reaction R04355 (CbuG_0303, fabF), as in step 1 of module M00083.
Alternative to steps 3-4: Acetyl-CoA + Malonyl-[acyl-carrier protein] => Acetoacetyl-[acp]. Acetyl-CoA + Malonyl-[acyl-carrier protein] <=> Acetoacetyl-[acp] + CoA + CO2 (R10707, EC 2.3.1.180). Catalysed by 3-oxoacyl-[acyl-carrier-protein] synthase III: CbuG_0307, fabH (CbuG_1520).

Further reactions
Hexadecanoic acid => Palmitoyl-CoA. ATP + Hexadecanoic acid + CoA <=> AMP + Palmitoyl-CoA + Diphosphate (R01280, EC 6.2.1.3). Catalysed by long-chain-fatty-acid---CoA ligase: CbuG_1237.
Acyl-[acyl-carrier protein] + Malonyl-[acyl-carrier protein] => 3-Oxoacyl-[acyl-carrier protein]. Acyl-[acyl-carrier protein] + Malonyl-[acyl-carrier protein] <=> 3-Oxoacyl-[acyl-carrier protein] + CO2 + Acyl-carrier protein (R02768, EC 2.3.1.179). Catalysed by 3-oxoacyl-[acyl-carrier-protein] synthase II: CbuG_0303, fabF.
3-Oxoacyl-[acyl-carrier protein] <=> (3R)-3-Hydroxyacyl-[acyl-carrier protein]. (3R)-3-Hydroxyacyl-[acyl-carrier protein] + NADP+ <=> 3-Oxoacyl-[acyl-carrier protein] + NADPH + H+ (R02767, EC 1.1.1.100). Catalysed by 3-oxoacyl-[acyl-carrier protein] reductase: CbuG_1300, fabG.
(3R)-3-Hydroxyacyl-[acyl-carrier protein] <=> trans-2,3-Dehydroacyl-[acyl-carrier protein]. (3R)-3-Hydroxyacyl-[acyl-carrier protein] <=> trans-2,3-Dehydroacyl-[acyl-carrier protein] + H2O (R10208, EC 4.2.1.59). Catalysed by 3-hydroxyacyl-[acyl-carrier protein] dehydratase / trans-2-decenoyl-[acyl-carrier protein] isomerase: fabA; 3-hydroxyacyl-[acyl-carrier-protein] dehydratase: CbuG_0304, fabZ.
trans-2,3-Dehydroacyl-[acyl-carrier protein] <=> Acyl-[acyl-carrier protein]. Acyl-[acyl-carrier protein] + NAD+ <=> trans-2,3-Dehydroacyl-[acyl-carrier protein] + NADH + H+ (R01403, EC 1.3.1.9). Catalysed by enoyl-[acyl-carrier protein] reductase / trans-2-enoyl-CoA reductase (NAD+): CbuG_1738.
Hexadecanoyl-[acp] + Malonyl-[acyl-carrier protein] => 3-Oxostearoyl-[acp]. Hexadecanoyl-[acp] + Malonyl-[acyl-carrier protein] <=> 3-Oxostearoyl-[acp] + Acyl-carrier protein + CO2 (R07762, EC 2.3.1.179). Catalysed by 3-oxoacyl-[acyl-carrier-protein] synthase II: CbuG_0303, fabF.
3-Oxostearoyl-[acp] <=> (3R)-3-Hydroxyoctadecanoyl-[acyl-carrier protein]. 3-Oxostearoyl-[acp] + NADPH + H+ <=> (3R)-3-Hydroxyoctadecanoyl-[acyl-carrier protein] + NADP+ (R07763, EC 1.1.1.100). Catalysed by 3-oxoacyl-[acyl-carrier protein] reductase: CbuG_1300, fabG.
(3R)-3-Hydroxyoctadecanoyl-[acyl-carrier protein] <=> (2E)-Octadecenoyl-[acp]. (3R)-3-Hydroxyoctadecanoyl-[acyl-carrier protein] <=> (2E)-Octadecenoyl-[acp] + H2O (R07764, EC 2.3.1.-, 4.2.1.-). Catalysed by 3-hydroxyacyl-[acyl-carrier-protein] dehydratase: CbuG_0304, fabZ.
trans-Dec-2-enoyl-[acp] <=> cis-Dec-3-enoyl-[acp] (R07639, EC 5.3.3.14). Catalysed by 3-hydroxyacyl-[acyl-carrier protein] dehydratase / trans-2-decenoyl-[acyl-carrier protein] isomerase: fabA.
Long-chain fatty acid => Long-chain acyl-CoA. ATP + Long-chain fatty acid + CoA <=> AMP + Diphosphate + Long-chain acyl-CoA (R00390, EC 6.2.1.3). Catalysed by long-chain-fatty-acid---CoA ligase: CbuG_1237.

Other genes on the map
CbuG_0302: acyl carrier protein [K02078]
CbuG_1517: acyl carrier protein [K02078]
CbuG_1680: acyl carrier protein [K02078]

Modules complete in this genome
beta-Oxidation, acyl-CoA synthesis (M00086)
Fatty acid biosynthesis, initiation (M00082)
Fatty acid biosynthesis, elongation (M00083)
